One subsystem of GCF_964247825.1 (pascalaldo/bigg_models_data), a genome-scale metabolic model of an organism or community that the file does not name: 35 reactions and 50 genes.
The model file names no subsystems; reactions are grouped by the subsystem or pathway that their identifiers have in BiGG, VMH, KEGG or MetaCyc, so a group may be only a fragment of its pathway.

1. Acetaldehyde reversible transport
   Acetaldehyde [extracellular space] <-> Acetaldehyde [cytosol]
   Genes: none (spontaneous)

2. N-acetyl-D-mannosamine transport via PTS
   N-Acetyl-D-mannosamine [extracellular space] + Phosphoenolpyruvate [cytosol] -> N-Acetyl-D-mannosamine 6-phosphate [cytosol] + Pyruvate [cytosol]
   Genes: CLOINNGCF_964247825_11795 or (CLOINNGCF_964247825_13280 and CLOINNGCF_964247825_17340)

3. N-acetylneuraminate proton symport
   N-Acetylneuraminate [extracellular space] + H+ [extracellular space] -> N-Acetylneuraminate [cytosol] + H+ [cytosol]
   Genes: CLOINNGCF_964247825_04715

4. L alanine reversible transport via proton symport
   L-Alanine [extracellular space] + H+ [extracellular space] -> L-Alanine [cytosol] + H+ [cytosol]
   Genes: CLOINNGCF_964247825_12860 or CLOINNGCF_964247825_13530

5. Alanine-Sodium symporter
   L-Alanine [extracellular space] + Sodium [extracellular space] -> L-Alanine [cytosol] + Sodium [cytosol]
   Genes: CLOINNGCF_964247825_12860 or CLOINNGCF_964247825_13530

6. Biotin uptake
   Biotin [extracellular space] + H+ [extracellular space] -> Biotin [cytosol] + H+ [cytosol]
   Genes: CLOINNGCF_964247825_18790

7. Benzoate transport (diffusion)
   Benzoate [extracellular space] <-> Benzoate [cytosol]
   Genes: none (spontaneous)

8. CO2 transporter via diffusion
   CO2 [extracellular space] <-> CO2 [cytosol]
   Genes: none (spontaneous)

9. Deoxycytidine transport in via proton symport
   Deoxycytidine [extracellular space] + H+ [extracellular space] -> Deoxycytidine [cytosol] + H+ [cytosol]

10. Deoxyribose transport via ABC system
   ATP [cytosol] + Deoxyribose [extracellular space] + H2O [cytosol] -> ADP [cytosol] + Deoxyribose [cytosol] + H+ [cytosol] + Phosphate [cytosol]
   Genes: CLOINNGCF_964247825_01640 and CLOINNGCF_964247825_16925

11. Iron  II  transport
   Fe2+ [extracellular space] -> Fe2+ [cytosol]
   Genes: CLOINNGCF_964247825_00250 or CLOINNGCF_964247825_00845 or CLOINNGCF_964247825_11825 or CLOINNGCF_964247825_11830 or CLOINNGCF_964247825_11835 or CLOINNGCF_964247825_12875 or CLOINNGCF_964247825_15590 or CLOINNGCF_964247825_15595 or CLOINNGCF_964247825_15890

12. Fructose transport via PEP:Pyr PTS (f6p generating)
   D-Fructose [extracellular space] + Phosphoenolpyruvate [cytosol] -> D-Fructose 6-phosphate [cytosol] + Pyruvate [cytosol]
   Genes: CLOINNGCF_964247825_05680 or (CLOINNGCF_964247825_02550 and CLOINNGCF_964247825_02555) or (CLOINNGCF_964247825_16990 and CLOINNGCF_964247825_16995) or (CLOINNGCF_964247825_00205 and CLOINNGCF_964247825_15085 and CLOINNGCF_964247825_15090) or (CLOINNGCF_964247825_08050 and CLOINNGCF_964247825_09940 and CLOINNGCF_964247825_13755) or (CLOINNGCF_964247825_02920 and CLOINNGCF_964247825_05120 and CLOINNGCF_964247825_07280 and CLOINNGCF_964247825_07285) or (CLOINNGCF_964247825_03005 and CLOINNGCF_964247825_07810 and CLOINNGCF_964247825_16335 and CLOINNGCF_964247825_17525) or (CLOINNGCF_964247825_11710 and CLOINNGCF_964247825_11715 and CLOINNGCF_964247825_11720 and CLOINNGCF_964247825_11730)

13. Glycine reversible transport via proton symport
   Glycine [extracellular space] + H+ [extracellular space] -> Glycine [cytosol] + H+ [cytosol]
   Genes: CLOINNGCF_964247825_12860

14. Guanine transport
   Guanine [extracellular space] <-> Guanine [cytosol]
   Genes: CLOINNGCF_964247825_03780

15. Guanine reversible transport via proton symport
   Guanine [extracellular space] + H+ [extracellular space] -> Guanine [cytosol] + H+ [cytosol]
   Genes: CLOINNGCF_964247825_12770

16. Hypoxanthine reversible transport via proton symport
   H+ [extracellular space] + Hypoxanthine [extracellular space] -> H+ [cytosol] + Hypoxanthine [cytosol]
   Genes: CLOINNGCF_964247825_12770

17. Potassium reversible transport  via proton symport
   H+ [extracellular space] + Potassium [extracellular space] -> H+ [cytosol] + Potassium [cytosol]
   Genes: CLOINNGCF_964247825_06890

18. Maltose transport in via proton symport
   H+ [extracellular space] + Maltose [extracellular space] -> H+ [cytosol] + Maltose [cytosol]
   Genes: CLOINNGCF_964247825_04715

19. D mannose transport in via proton symport
   H+ [extracellular space] + D-Mannose [extracellular space] -> H+ [cytosol] + D-Mannose [cytosol]
   Genes: CLOINNGCF_964247825_04715

20. Ammonia reversible transport
   Ammonium [extracellular space] <-> Ammonium [cytosol]
   Genes: CLOINNGCF_964247825_01450

21. Heme transport
   Protoheme [extracellular space] <-> Protoheme [cytosol]
   Genes: CLOINNGCF_964247825_19950

22. Spermidine transport in via proton antiport
   H+ [extracellular space] + Spermidine [cytosol] -> H+ [cytosol] + Spermidine [extracellular space]
   Genes: CLOINNGCF_964247825_03915

23. Sucrose transport in via proton symport
   H+ [extracellular space] + Sucrose [extracellular space] -> H+ [cytosol] + Sucrose [cytosol]
   Genes: CLOINNGCF_964247825_04715

24. Thymine reversible transport via facilated diffusion
   Thymine [extracellular space] <-> Thymine [cytosol]
   Genes: CLOINNGCF_964247825_03780

25. Uracil transport via facilated diffusion
   Uracil [extracellular space] <-> Uracil [cytosol]
   Genes: CLOINNGCF_964247825_03780

26. D xylose reversible transport
   D-Xylose [extracellular space] <-> D-Xylose [cytosol]
   Genes: CLOINNGCF_964247825_03095 and CLOINNGCF_964247825_18185 and CLOINNGCF_964247825_18190

Boundary reactions, extracellular space, both ways: L Arabinitol; Ethanolamine; Glycolate; Nicotinamide; Nitric oxide; Octadecenoate (n-C18:1).

Boundary reactions, cytosol, both ways: D-Aspartate; N-Formimidoyl-L-glutamate; 4-Aminobutanal.

Genes: CLOINNGCF_964247825_11795, CLOINNGCF_964247825_13280, CLOINNGCF_964247825_17340, CLOINNGCF_964247825_04715, CLOINNGCF_964247825_12860, CLOINNGCF_964247825_13530, CLOINNGCF_964247825_18790, CLOINNGCF_964247825_01640, CLOINNGCF_964247825_16925, CLOINNGCF_964247825_00250, CLOINNGCF_964247825_00845, CLOINNGCF_964247825_11825, CLOINNGCF_964247825_11830, CLOINNGCF_964247825_11835, CLOINNGCF_964247825_12875, CLOINNGCF_964247825_15590, CLOINNGCF_964247825_15595, CLOINNGCF_964247825_15890, CLOINNGCF_964247825_05680, CLOINNGCF_964247825_02550, CLOINNGCF_964247825_02555, CLOINNGCF_964247825_16990, CLOINNGCF_964247825_16995, CLOINNGCF_964247825_00205, CLOINNGCF_964247825_15085, CLOINNGCF_964247825_15090, CLOINNGCF_964247825_08050, CLOINNGCF_964247825_09940, CLOINNGCF_964247825_13755, CLOINNGCF_964247825_02920, CLOINNGCF_964247825_05120, CLOINNGCF_964247825_07280, CLOINNGCF_964247825_07285, CLOINNGCF_964247825_03005, CLOINNGCF_964247825_07810, CLOINNGCF_964247825_16335, CLOINNGCF_964247825_17525, CLOINNGCF_964247825_11710, CLOINNGCF_964247825_11715, CLOINNGCF_964247825_11720, CLOINNGCF_964247825_11730, CLOINNGCF_964247825_03780, CLOINNGCF_964247825_12770, CLOINNGCF_964247825_06890, CLOINNGCF_964247825_01450, CLOINNGCF_964247825_19950, CLOINNGCF_964247825_03915, CLOINNGCF_964247825_03095, CLOINNGCF_964247825_18185, CLOINNGCF_964247825_18190

Subsystem: Transport, extracellular